Reactions with no subsystem in an organism or community that the file does not name
Subsystem of 1496.5993.PATRIC.KEGGprot.bhi (csbl/cdifficile_diet_interactions), a genome-scale metabolic model of an organism or community that the file does not name. It holds 100 reactions and 181 genes.
Gene identifiers with a prefix, such as pdc:CDIF630_01434, appear to be sequence matches in KEGG and can belong to other species.

1. [enzyme]-S-sulfanylcysteine:tRNA-uridine sulfurtransferase(ATP-hydrolysing) (rxn14132_c), EC 2.8.1.4
   ATP + tRNA uridine + C15812 <-> tRNA containing s2U + PPi + AMP + C15811  (cytosol)
   Genes: pdc:CDIF630_01434 or rxy:Rxyl_1354

2. tRNA-guanine:queuine tRNA-ribosyltransferase (rxn06485_c), EC 2.4.2.29
   Base Q + tRNA guanine <-> tRNA queuine + Guanine  (cytosol)
   Genes: psf:PSE_3210 or cdf:CD630_28020

3. CTP:tRNA cytidylyltransferase (rxn16221_c), EC 2.7.7.72
   CTP + tRNA with a 3' cytidine <-> tRNA with a 3' CC + PPi + H+  (cytosol)
   Genes: carg:RSJ17_11065 or cdf:CD630_24660 or taci:TDSAC_1224

4. ATP:tRNA adenylyltransferase (rxn16223_c), EC 2.7.7.72
   tRNA with a 3' CC + ATP <-> tRNA with a 3' CCA end + PPi + H+  (cytosol)
   Genes: carg:RSJ17_11065 or cdf:CD630_24660 or taci:TDSAC_1224

5. N-Acetylmuramoyl-Ala amidohydrolase (rxn02875_c), EC 3.5.1.28
   N-Acetylmuramoyl-Ala + H2O <-> N-Acetyl-D-muramoate + L-Alanine  (cytosol)
   Genes: cbk:CLL_A3205 or cdc:CD196_2625 or dtn:DTL3_1149 or meku:HUW50_01510 or pdc:CDIF630_02416 or cno:NT01CX_2157 or cdrk:B9W14_18950 or cdc:CD196_1488 or phx:KGNDJEFE_00736 or hmo:HM1_2867 or cbol:CGC65_22710 or bacq:DOE78_23035 or dsy:DSY2648 or micg:GJV80_20440 or cdf:CD630_01060 or cdf:CD630_07840 or carg:RSJ17_10895 or csq:CSCA_5254 or pek:FFJ24_018405 or cdf:CD630_27840 or aur:HMPREF9243_1865 or cpo:COPRO5265_1143 or aqt:FN924_06715 or pdc:CDIF630_03047 or ctyk:CTK_C04630 or pdc:CDIF630_03024 or roc:HF520_02550 or cdf:CD630_18980 or dor:Desor_4024 or cdf:CD630_35630 or coh:EAV92_05330 or ctyk:CTK_C04620

6. Protein biosynthesis (protein_rxn)
   0.5 L-Isoleucine + 0.5 L-Alanine + 0.25 L-Arginine + 0.5 L-Asparagine + 0.5 L-Aspartate + 0.05 L-Cysteine + 0.25 L-Glutamine + 0.5 L-Glutamate + 0.5 Glycine + 0.05 L-Histidine + 0.5 L-Leucine + 0.5 L-Lysine + 0.25 L-Methionine + 0.5 L-Phenylalanine + 0.25 L-Proline + 0.5 L-Serine + 0.5 L-Threonine + 0.05 L-Tryptophan + 0.25 L-Tyrosine + 0.5 L-Valine + H2O + 20 ATP -> Protein biosynthesis + 20 ADP + 20 Phosphate  (cytosol)

7. Biomass Reaction (biomass_GmPos)
   0.4 Protein biosynthesis + 0.15 RNA transcription + 0.05 DNA replication + 0.05 Lipid + 0.2 Cell Wall polymer + 0.2 Cofactor Pool + 20 H2O + 20 ATP -> Biomass + 20 ADP + 20 Phosphate  (cytosol)

8. Pled (rxn26310_c), EC 2.7.7.65
   2 GTP <-> 2 PPi + 2 H+ + cdiGMP  (cytosol)
   Genes: nap:C3L23_05350 or taf:THA_710 or ptn:PTRA_a3180 or apai:APAC_1791 or ful:C4N20_05215 or mev:Metev_1159 or cpaf:C6V80_04745 or clj:CLJU_c28290 or aell:AELL_1564 or brn:D1F64_13535 or nap:C3L23_00405 or mbu:Mbur_2108 or cthd:CDO33_10005 or gtl:EP073_00665 or mpz:Marpi_0688 or dei:C4375_17490 or orm:HTY61_05640 or hebr:AEBR_0662 or mzi:HWN40_06070 or mls:MSLAZ_1145 or acp:A2cp1_2397 or ddf:DEFDS_0740 or cck:Ccar_23495 or mfz:AOB57_012800 or arc:ABLL_1602 or emt:CPZ25_011810 or aar:Acear_0873 or mmaz:MmTuc01_3093 or csq:CSCA_1944 or mpy:Mpsy_3013 or pdc:CDIF630_00650 or mac:MA_2445 or tjr:TherJR_1765 or kst:KSMBR1_1896 or pseg:D3H65_14115 or afl:Aflv_1936 or pht:BLM14_10260 or mbu:Mbur_1899 or mgm:Mmc1_2943 or wen:wHa_01880 or ahs:AHALO_2094 or mpli:E1742_00420 or gpa:GPA_18190 or ome:OLMES_3581 or pcar:PC2016_2763

9. Phosphodiesterase (Misleading) (rxn26073_c), EC 3.1.4.52
   cdiGMP + H2O <-> 5'-Phosphoguanylyl(3'->5')guanosine + H+  (cytosol)
   Genes: esc:Entcl_0775 or vas:GT360_09370 or kna:B0W47_00965 or cko:CKO_00437 or lbq:CKQ53_14005 or ksc:CD178_02739 or pzu:PHZ_c0552

10. 2-oxoglutarate synthase (rxn31312_c), EC 1.2.7.3
   Succinyl-CoA + CO2 + H+ + Reducedferredoxin <-> CoA + 2-Oxoglutarate + Oxidizedferredoxin  (cytosol)
   Genes: pfu:PF1771 or cdf:CD630_01160 or pdc:CDIF630_02671 or cdf:CD630_01180 or cdf:CD630_21980 or cdf:CD630_21970 or pdc:CDIF630_02670 or pdc:CDIF630_02669 or pdc:CDIF630_02672 or cdf:CD630_01170 or pdc:CDIF630_02431 or cdf:CD630_21991 or cdf:CD630_01150

11. (5-L-Glutamyl)-Peptide:Se-Methylselenocysteine 5-Glutamyltransferase (rxn06817_c), EC 2.3.2.2
   Se-Methylselenocysteine + (5-L-Glutamyl)-peptide <-> 5-L-Glutamyl-Se-methylselenocysteine + Peptide  (cytosol)
   Genes: cdf:CD630_15340

12. gamma-glutamyltranspeptidase family protein (rxn31675_c), EC 2.3.2.2
   Leukotriene C4 + H2O <-> LTD4 + 2-Aminoglutaric acid  (cytosol)
   Genes: cdf:CD630_15340

13. Gamma Glutamyl Beta Aminopropiononitrile Amidohydrolase (rxn31443_c)
   2-Aminoglutaric acid + H+ + L-3-Cyanoalanine -> gamma-Glutamyl-3-aminopropiononitrile + H2O + CO2  (cytosol)
   Genes: cdf:CD630_15340

14. NADH:(quinone-acceptor) oxidoreductase (rxn06429_c), EC 1.6.5.2
   Vitamin K + NADH + H+ <-> Reduced Vitamin K + NAD  (cytosol)
   Genes: dat:HRM2_16600 or dto:TOL2_C35980 or mhi:Mhar_2273 or cdf:CD630_08100 or bbp:BBPR_1114 or cdc:CD196_1330 or dwd:DSCW_49790 or rpj:N234_36945

15. Aconitate Hydratase, Glyoxysome (rxn35518_c), EC 4.2.1.3
   Citrate <-> Isocitrate  (cytosol)
   Genes: cdf:CD630_08330

16. Purine-Nucleoside:Phosphate Ribosyltransferase (rxn01684_c), EC 2.4.2.1
   Purine + Ribose 1-phosphate -> Nebularine + Phosphate  (cytosol)
   Genes: ols:Olsu_1422 or cdc:CD196_1084

17. Hydrogen Sulfide Nadp Oxidoreductase (rxn31408_c)
   3 H2O + NADP + H2S <-> Sulfite + NADPH + 5 H+  (cytosol)
   Genes: cdf:CD630_22330 or tsh:Tsac_1655 or cdf:CD630_22310 or cdf:CD630_22320

18. O3-Acetyl-L-serine acetate-lyase (adding hydrogen sulfide) (rxn33241_c), EC 2.5.1.47, 2.5.1.49
   H2S2O3 + O-Acetyl-L-serine + trdrd <-> trdox + Acetate + H+ + Sulfite + L-Cysteine  (cytosol)
   Genes: cdf:CD630_15940 or cdf:CD630_18250 or cdf:CD630_16650 or pfla:Pflav_073950

19. Citrate Oxaloacetate-Lyase (Forming Acetate From The Pro-S Carboxymethyl Group Of Citrate) (rxn00265_c), EC 4.1.3.6
   Citrate <-> Acetate + Oxaloacetate  (cytosol)
   Genes: rhb:NY08_5174

20. thiazole phosphate synthesis (rxn09310_c)
   ATP + L-Tyrosine + L-Cysteine + 1-deoxy-D-xylulose5-phosphate -> 4-Hydroxy-benzylalcohol + H2O + CO2 + PPi + AMP + L-Alanine + 2 H+ + 4-Methyl-5--2-phosphoethyl-thiazole  (cytosol)

21. 4-hydroxy-benzyl-alcohol dehydrogenase (rxn12239_c)
   NAD + 4-Hydroxy-benzylalcohol <-> NADH + H+ + p-Hydroxybenzaldehyde  (cytosol)

22. Nicotinate Nucleotide Pyrophosphate Phosphoribosyltransferase Carboxylating (rxn31437_c)
   H+ + 5 PRPP + 3 Quinolinate -> 13 CO + 6 PPi + 3 Nicotinate ribonucleotide  (cytosol)
   Genes: pdc:CDIF630_02610

23. acetyl-CoA:corrinoid protein O-acetyltransferase (rxn12080_c), EC 2.3.1.169
   Acetyl-CoA + 2 H+ + Corrinoid <-> CoA + CO + Methylcorrinoid  (cytosol)
   Genes: cdf:CD630_07280

24. ATP:adenylylsulfate 3'-phosphotransferase (rxn03372_c), EC 2.7.1.25
   Adenylylselenate + ATP <-> 3'-Phosphoadenylylselenate + ADP + H+  (cytosol)
   Genes: siw:GH266_22410 or dvn:HQ394_03370 or cace:CACET_c13400 or age:AA314_06455 or azz:DEW08_13305

25. 6-Phospho-Beta-D-Glucosyl-(1->4)-D-Glucose 6-Phosphoglucohydrolase (rxn15078_c), EC 3.2.1.86
   cellobiose 6-phoshate + H2O <-> beta-D-Glucose + beta-D-Glucose 6-phosphate  (cytosol)
   Genes: cdc:CD196_2927 or cdf:CD630_08180 or cdf:CD630_03890 or cdf:CD630_31150 or pdc:CDIF630_03362 or cdf:CD630_28820 or cdf:CD630_31240 or cdf:CD630_31360 or cdf:CD630_30950

26. Histidinol dehydrogenase (rxn28381_c), EC 1.1.1.23
   H2O + 2 NAD + L-Histidinol <-> 2 NADH + 3 H+ + L-Histidine  (cytosol)
   Genes: cdf:CD630_15820

27. precorrin-6Y C5,15-methyltransferase (decarboxylating) (rxn04051_c), EC 2.1.1.132
   Cobalt-precorrin 6B + 2 S-Adenosyl-L-methionine <-> Cobalt-precorrin 8 + CO2 + 2 S-Adenosyl-homocysteine + H+  (cytosol)
   Genes: mfs:MFS40622_0928 or cdf:CD630_34270 or cdf:CD630_34280

28. 2-Propyn-1-al:NAD+ oxidoreductase (rxn32956_c), EC 1.2.1.3
   2-Propyn-1-al + H2O + NAD <-> Propynoate + NADH + 2 H+  (cytosol)
   Genes: cdf:CD630_22060

29. Se-Adenosylselenohomocysteine hydrolase (rxn03378_c), EC 3.3.1.1
   Se-Adenosylselenohomocysteine + H2O <-> Selenohomocysteine + Adenosine  (cytosol)
   Genes: prg:RB151_009590

30. Methanol Hydrogen Peroxide Oxidoreductase (rxn31397_c), EC 1.11.1.21, 1.11.1.6, 1.11.1.7
   Methanol + H2O2 -> Formaldehyde + 2 H2O  (cytosol)
   Genes: rsa:RSal33209_0845

31. 3'(2'),5'-BISPHOSPHATE-NUCLEOTIDASE-RXN (rxn32810_c), EC 3.1.3.7
   H2O + Adenosine 3-5-bisphosphate -> Phosphate + AMP  (cytosol)
   Genes: pdf:CD630DERM_13110 or kst:KSMBR1_2007 or oho:Oweho_1258 or txy:Thexy_1257 or dal:Dalk_2742

32. Cyanoglycoside glucohydrolase (rxn32425_c), EC 3.2.1.21
   Cyanoglycoside + H2O <-> Cyanohydrin + D-Glucose  (cytosol)
   Genes: noa:BKM31_32915 or now:GBF35_11770

33. Udp Glucose Nad 6 Oxidoreductase (rxn31394_c)
   H2O + NAD + UDP-glucose -> UDPglucuronate + NADH + 4 H+  (cytosol)
   Genes: cdf:CD630_27710

34. Monocarboxylic acid amide amidohydrolase (rxn06522_c), EC 3.5.1.4
   Monocarboxylic acid amide + H2O <-> NH3 + Carboxylic acid  (cytosol)
   Genes: lagg:B0E33_10030 or fbt:D770_25305 or vei:Veis_0353

35. (S)-2-Aceto-2-hydroxybutanoate pyruvate-lyase (carboxylating) (rxn31792_c), EC 2.2.1.6
   2-Hydroxyethyl-ThPP + 2-Oxobutyrate <-> 2-Aceto-2-hydroxybutanoate + TPP  (cytosol)
   Genes: cdf:CD630_15660

36. 2-Acetolactate pyruvate-lyase (carboxylating) (rxn33391_c), EC 2.2.1.6
   Pyruvate + 2-Hydroxyethyl-ThPP <-> TPP + ALCTT  (cytosol)
   Genes: cdf:CD630_15660

37. rxn03282 (rxn03282_c), EC 1.1.1.1
   5beta-Cholestane-3alpha,7alpha,26-triol + NAD <-> NADH + H+ + 3alpha,7alpha-Dihydroxy-5beta-cholestan-26-al  (cytosol)
   Genes: toc:Toce_0214 or pfu:PF0075

38. 3alpha,7alpha-Dihydroxy-5beta-cholestan-26-al:NAD+ oxidoreductase (rxn33557_c), EC 1.2.1.3
   3alpha,7alpha-Dihydroxy-5beta-cholestan-26-al + H2O + NAD <-> 3alpha,7alpha-Dihydroxy-5beta-cholestanate + NADH + 2 H+  (cytosol)
   Genes: cdf:CD630_22060

39. Dihydrolipoamide Dehydrogenase (rxn38078_c), EC 1.8.1.4
   NAD + Dihydrolipoamide <-> NADH + H+ + Lipoamide  (cytosol)
   Genes: cdf:CD630_00390 or cdf:CD630_07230

40. PYRUVATEDECARB-RXN (rxn38276_c), EC 1.2.4.1
   Lipoamide + Pyruvate + H+ -> CO2 + S-Acetyldihydrolipoamide  (cytosol)
   Genes: lgo:JCM16774_1759 or lhf:JCM16775_0837

41. 3-Methyl-2-Oxobutanoate:Lipoamide Oxidoreductase(Decarboxylating And Acceptor-2-Methylpropanoylating) (rxn30541_c), EC 1.2.4.4
   H+ + 3-Methyl-2-oxobutanoate + Lipoamide -> S-(2-Methylpropionyl)-dihydrolipoamide + CO2  (cytosol)
   Genes: vbs:EGM51_15505

42. 2-oxoisovalerate dehydrogenase, putative / 3-methyl-2-oxobutanoate dehydrogenase, putative / branched-chain alpha-keto acid dehydrogenase E1 alpha subunit, putative (rxn31250_c), EC 1.2.4.4
   2-Oxo-3-methylvalerate + H+ + Lipoamide <-> S-(2-Methylbutanoyl)-dihydrolipoamide + CO2  (cytosol)
   Genes: vbs:EGM51_15505

43. dTDPglucose 4-epimerase (rxn32605_c), EC 5.1.3.2
   dTDPglucose <-> dTDP-galactose  (cytosol)
   Genes: cdc:CD196_2555

44. Cytochrome C Oxidase (rxn33884_c), EC 1.7.2.1, 1.9.3.1
   4 Cytochrome c2+ + O2 + 4 H+ <-> 4 Cytochrome c3+ + 2 H2O  (cytosol)
   Genes: hhy:Halhy_4875

45. ATP:N-acetyl-D-glucosamine 1-phosphotransferase (rxn15882_c), EC 2.7.1.162
   ATP + N-Acetyl-beta-D-glucosamine <-> 2-acetamido-2-deoxy-1-O-phosphonato-alpha-D-glucopyranose + ADP + H+  (cytosol)
   Genes: rtr:RTCIAT899_CH00165 or mro:MROS_1678

46. Sterol Nadph Oxygen Oxidoreductase 14 Methyl Cleaving (rxn31478_c)
   2 Obtusifoliol + 2 NADPH + 3 O2 -> 2 delta8,14 -Sterol + 2 H2O + 2 NADP + 2 Formate + 4 H+  (cytosol)
   Genes: mmob:F6R98_20975

47. Lanosterol Nadph Oxygen Oxidoreductase 14 Methyl Cleaving (rxn31477_c)
   2 Lanosterol + 2 NADPH + 3 O2 -> 2 4,4-Dimethyl-5alpha-cholesta-8,14,24-trien-3beta-ol + 2 H2O + 2 NADP + 2 Formate + 4 H+  (cytosol)
   Genes: mmob:F6R98_20975

48. Diphthine:ammonia ligase (ADP-forming) (rxn06425_c), EC 6.3.1.14, 6.3.2.22
   Diphthine + ATP + NH3 <-> Diphthamide + ADP + Phosphate + H+  (cytosol)
   Genes: pdc:CDIF630_01578

49. Atp:L-Selenomethione S-Adenosyltransferase (rxn03264_c), EC 2.5.1.6
   H2O + ATP + Selenomethionine <-> Se-Adenosylselenomethionine + Phosphate + PPi + H+  (cytosol)
   Genes: cdf:CD630_01300

50. UDP-glucose:ditrans,octacis-undecaprenyl-phosphate glucose phosphotransferase (rxn16485_c), EC 2.7.8.31
   (2Z,6Z,10Z,14Z,18Z,22Z,26Z,30Z,34E,38E)-3,7,11,15,19,23,27,31,35,39,43-undecamethyltetratetraconta-2,6,10,14,18,22,26,30,34,38,42-undecaen-1-yl phosphate + UDP-glucose <-> alpha-D-Glucopyranosyl-diphospho-ditrans,octacis-undecaprenol + UMP  (cytosol)
   Genes: pbor:BSF38_00473

51. 4-(phosphonooxy)threonine:NAD oxidoreductase (rxn11663_c), EC 1.1.1.262
   NAD + 4-(Phosphonooxy)-threonine -> NADH + CO2 + 3-Amino-2-oxopropyl phosphate  (cytosol)
   Genes: rhj:HZY79_12550

52. Fructokinase (rxn33497_c), EC 2.7.1.1, 2.7.1.4
   ATP + D-Fructose <-> ADP + H+ + D-fructose-6-phosphate  (cytosol)
   Genes: cdf:CD630_18060

53. UDP-N-acetyl-D-glucosamine:protein-O-beta-N-acetyl-D-glucosaminyl transferase (rxn16520_c), EC 2.4.1.255
   [Protein]-L-serine + UDP-N-acetylglucosamine <-> [Protein]-3-O-(N-acetyl-D-glucosaminyl)-L-serine + UDP  (cytosol)
   Genes: aba:Acid345_4728

54. protoporphyrinogen oxidase (anaerobic) (rxn09180_c), EC 1.3.3.4
   3 Fumarate + ProtoporphyrinogenIX <-> 3 Succinate + Protoporphyrin  (cytosol)

55. Protoporphyrinogen oxidase (rxn32239_c), EC 1.3.3.4
   3 O2 + 6 H+ + ProtoporphyrinogenIX <-> 6 H2O + Protoporphyrin  (cytosol)

56. diacylglycerol kinase (n-C16:0) (rxn08297_c), EC 2.7.1.107
   1,2-Diacyl-sn-glycerol dihexadecanoyl + ATP <-> 1,2-dihexadecanoyl-sn-glycerol 3-phosphate + ADP  (cytosol)

57. Phospholipase A1 (phosphatidate, n-C16:0) (periplasm) (rxn09126_c), EC 3.1.1.32
   H2O + 1,2-dihexadecanoyl-sn-glycerol 3-phosphate <-> 2-hexadecanoyl-sn-glycerol 3-phosphate + H+ + Palmitate  (cytosol)

58. Lysophospholipase L2 (2-acylglycerophosphotidate, n-C16:0) (rxn08820_c), EC 3.1.1.5
   H2O + 2-hexadecanoyl-sn-glycerol 3-phosphate <-> 2 H+ + Glycerol-3-phosphate + Palmitate  (cytosol)

59. Lysophospholipase L2 (2-acylglycerophosphotidate, n-C14:0) (rxn08818_c), EC 3.1.1.5
   2-tetradecanoyl-sn-glycerol 3-phosphate + H2O <-> Myristic acid + 2 H+ + Glycerol-3-phosphate  (cytosol)

60. Lysophospholipase L1 (2-acylglycerophosphotidate, n-C18:0) (periplasm) (rxn08801_c), EC 3.1.1.5
   H2O + 1-octadecanoyl-sn-glycerol 3-phosphate <-> H+ + Glycerol-3-phosphate + ocdca  (cytosol)

61. Phosphatidylglycerol synthase (n-C14:0) (rxn09109_c), EC 2.7.8.5
   Glycerol-3-phosphate + CDP-1,2-ditetradecanoylglycerol <-> CMP + Phosphatidylglycerophosphate ditetradecanoyl  (cytosol)

62. Lipid composition (lipid_rxn)
   0.005 Phosphatidylglycerophosphate ditetradecanoyl + 0.005 Phosphatidylglycerophosphate dihexadecanoyl + 0.005 Diglucosyl-1,2 dimyristoylglycerol + 0.005 Monoglucosyl-1,2 dimyristoylglycerol + 0.005 Phosphatidylglycerol dioctadecanoyl + 0.005 Diglucosyl-1,2 dipalmitoylglycerol + 0.005 Monoglucosyl-1,2 dipalmitoylglycerol -> Lipid  (cytosol)

63. Phosphatidylglycerol synthase (n-C16:0) (rxn09111_c), EC 2.7.8.5
   CDP-1,2-dihexadecanoylglycerol + Glycerol-3-phosphate <-> CMP + Phosphatidylglycerophosphate dihexadecanoyl  (cytosol)

64. Phospholipase A2 (phosphatidate, n-C18:0) (periplasm) (rxn09149_c), EC 3.1.1.4
   1,2-dioctadecanoyl-sn-glycerol 3-phosphate + H2O <-> 1-octadecanoyl-sn-glycerol 3-phosphate + 2 H+ + ocdca  (cytosol)

65. Phospholipase A1 (phosphatidate, n-C14:0) (periplasm) (rxn09124_c), EC 3.1.1.32
   1,2-ditetradecanoyl-sn-glycerol 3-phosphate + H2O <-> H+ + Myristic acid + 2-tetradecanoyl-sn-glycerol 3-phosphate  (cytosol)

66. CDP-Diacylglycerol pyrophostatase (n-C16:0) (rxn08202_c), EC 3.6.1.26
   CDP-1,2-dihexadecanoylglycerol + H2O <-> CMP + H+ + 1,2-dihexadecanoyl-sn-glycerol 3-phosphate  (cytosol)

67. rxn41512_c
   UTP + Deoxyguanosine <-> UDP + H+ + dGMP  (cytosol)

68. Teichoic acid biosynthesis (teichoicacid_rxn)
   N-Acetyl-beta-D-mannosaminyl-1,4-N-acetyl-D- glucosaminyldiphosphoundecaprenol + CDPglycerol -> Teichoic acid + CMP  (cytosol)

69. Gram positive cell wall biosynthesis (GmPos_cellwall)
   0.05 Teichoic acid + 1.5 generic peptidoglycan (mass) -> Cell Wall polymer  (cytosol)

70. alcohol dehydrogenase [NAD(P)+] (rxn35957_c), EC 1.1.1.71
   Fenchyl alcohol + NADP + H+ <-> (R)-(+)-Citronellal + NADPH  (cytosol)

71. Aldehyde Dehydrogenase [Nad(P)+] (rxn36480_c), EC 1.2.1.5
   H2O + NAD + (R)-(+)-Citronellal <-> Decanoate + NADH  (cytosol)

72. Peptidoglycan synthesis (peptidoglycan_rxn)
   Undecaprenyl-diphospho-N-acetylmuramoyl-(N-acetylglucosamine)-L-alanyl-gamma-D-glutamyl-L-lysyl-D-alanyl-D-alanine + Undecaprenyl-diphospho-N-acetylmuramoyl--N-acetylglucosamine-L-ala-D-glu-meso-2-6-diaminopimeloyl-D-ala-D-ala + 4 ATP + H2O -> generic peptidoglycan (mass) + Bactoprenyl diphosphate + 0.5 D-Alanine + 4 ADP + 4 Phosphate  (cytosol)

73. diacylglycerol kinase (n-C14:0) (rxn08295_c), EC 2.7.1.107
   1,2-Diacyl-sn-glycerol ditetradecanoyl + ATP <-> ADP + 1,2-ditetradecanoyl-sn-glycerol 3-phosphate  (cytosol)

74. CDP-Diacylglycerol pyrophostatase (n-C14:0) (rxn08200_c), EC 3.6.1.26
   CDP-1,2-ditetradecanoylglycerol + H2O <-> CMP + H+ + 1,2-ditetradecanoyl-sn-glycerol 3-phosphate  (cytosol)

75. 4-Aminobenzoate Hydroxylase (rxn18920_c), EC 1.14.13.27
   NADH-P-OR-NOP + O2 + 2 H+ + ABEE <-> p-Aminophenol + NAD(P)+ + H2O + CO2  (cytosol)

76. 4-Hydroxybenzoate,Nad(P)H:Oxygen Oxidoreductase (1-Hydroxylating, Decarboxylating) (rxn17091_c), EC 1.14.13.64
   O2 + 2 H+ + 4-Hydroxybenzoate + NADH-P-OR-NOP <-> H2O + CO2 + Quinol + NAD(P)+  (cytosol)

77. RNA transcription (rna_rxn)
   0.5 CTP + 0.5 UTP + 2 ATP + 0.5 GTP + H2O -> RNA transcription + 2 ADP + 2 Phosphate + PPi  (cytosol)

78. Sodium Pump (rxn18910_c), EC 3.6.3.9, 7.2.2.l
   H2O [extracellular] + 2 K+ [extracellular] + 3 Na+ [extracellular] + ATP [cytosol] <-> 2 K+ [cytosol] + 3 Na+ [cytosol] + ADP [cytosol] + Phosphate [cytosol] + H+ [cytosol]

79. nitrite oxidase (rxn14184_c)
   O2 + 2 Nitrite -> 2 H+ + 2 Nitrate  (cytosol)

80. palmitoyl-UDP-glucosyltransferase (monoglucosyl) (rxn10280_c)
   UDP-glucose + 1,2-Diacyl-sn-glycerol dihexadecanoyl <-> UDP + Monoglucosyl-1,2 dipalmitoylglycerol  (cytosol)

81. palmitoyl-UDP-glucosyltransferase (diglucosyl) (rxn10271_c)
   Monoglucosyl-1,2 dipalmitoylglycerol + UDP-glucose <-> Diglucosyl-1,2 dipalmitoylglycerol + UDP  (cytosol)

82. DNA replication (dna_rxn)
   dATP + 0.5 dCTP + TTP + 0.5 dGTP + 4 ATP + H2O -> DNA replication + 4 ADP + 4 Phosphate + PPi  (cytosol)

83. 4-amino-2-methyl-5-phosphomethylpyrimidine synthetase (rxn10095_c)
   H2O + AIR -> 2 Formate + 4 H+ + 4-Amino-5-phosphomethyl-2-methylpyrimidine  (cytosol)

84. myristoyl-UDP-glucosyltransferase (monoglucosyl) (rxn10281_c)
   UDP-glucose + 1,2-Diacyl-sn-glycerol ditetradecanoyl <-> UDP + Monoglucosyl-1,2 dimyristoylglycerol  (cytosol)

85. myristoyl-UDP-glucosyltransferase (diglucosyl) (rxn10272_c)
   UDP-glucose + Monoglucosyl-1,2 dimyristoylglycerol <-> UDP + Diglucosyl-1,2 dimyristoylglycerol  (cytosol)

86. mevalonate kinase (gtp) (rxn09615_c)
   GTP + Mevalonic acid <-> GDP + H+ + 5-phosphomevalonate  (cytosol)

87. biotin carboxylase (rxn34708_c), EC 6.3.4.14
   ATP + H2CO3 + Holo-[carboxylase] <-> Carboxybiotin-carboxyl-carrier protein + ADP + Phosphate + H+  (cytosol)
   Genes: cdf:CD630_19380

88. Acetyl-Coa Carboxylase (Biotin-Dependent) (rxn34705_c), EC 6.4.1.2
   Acetyl-CoA + Carboxybiotin-carboxyl-carrier protein <-> Malonyl-CoA + Holo-[carboxylase]  (cytosol)
   Genes: cdf:CD630_19370 or cdf:CD630_19360

89. fatty acid synthase (n-C8:0), lumped reaction (rxn09420_c)
   6 NADPH + Acetyl-CoA + 8 H+ + 3 Malonyl-CoA -> octanoate + 2 H2O + 6 NADP + 4 CoA + 3 CO2  (cytosol)

90. fatty acid synthase (n-C10:0) (rxn09443_c)
   2 NADPH + 3 H+ + Malonyl-CoA + octanoate -> H2O + 2 NADP + CoA + CO2 + Decanoate  (cytosol)

91. b-ketoacyl synthetase (n-C14:0) (rxn05744_c)
   12 NADPH + Acetyl-CoA + 17 H+ + 6 Malonyl-CoA -> 5 H2O + 12 NADP + 7 CoA + 6 CO2 + Myristic acid  (cytosol)

92. B-Ketoacyl Synthetase (Octadecanoate) (rxn10029_c)
   16 NADPH + Acetyl-CoA + 23 H+ + 8 Malonyl-CoA -> 7 H2O + 16 NADP + 9 CoA + 8 CO2 + ocdca  (cytosol)

93. b-ketoacyl synthetase (n-C16:1) (rxn10036_c)
   13 NADPH + Acetyl-CoA + 19 H+ + 7 Malonyl-CoA <-> hexadecenoate + 6 H2O + 13 NADP + 8 CoA + 7 CO2  (cytosol)

94. Fatty acid oxidation (n-C16:1) (rxn10663_c)
   7 H2O + ATP + 7 NAD + 8 CoA + 6 FAD + hexadecenoate <-> 7 NADH + PPi + AMP + 8 Acetyl-CoA + 8 H+ + 6 FADH2  (cytosol)

95. 1,2-Dihydroxy-1,2-dihydrophenylacetyl-CoA Hydratase/Isomerase/Ketothiolase complex (rxn12772_c)
   1,2-Dihydroxy-1,2-dihydrophenylacetyl-CoA + 2 H2O + CoA <-> Acetyl-CoA + H+ + (3S)-3-Hydroxyadipyl-CoA + H2  (cytosol)

96. Cofactor Pool (cofactor_rxn)
   0.005 BIOT + 0.005 PAN + 0.005 Pyridoxol + 0.005 Folate + 0.005 Nicotinamide + 0.005 ABEE + 0.005 Riboflavin + 0.005 Thiamin + 0.005 Co2+ + 0.005 Mn2+ + 0.005 Mg + 0.005 Na+ + 0.005 Ca2+ + 0.005 Fe2+ + 0.005 K+ + 0.005 Cl- + 0.005 Acetyl-CoA + 0.0005 CoA + 0.0005 FAD + 0.005 NAD + 0.005 NADH + 0.005 NADP + 0.005 NADPH + 0.005 ATP + 0.005 ADP + 0.5 Phosphate + 0.005 PPi + 0.005 GTP + 0.005 GDP -> Cofactor Pool  (cytosol)

97. B-Ketoacyl Synthetase (Palmitate, N-C16:0) (rxn05291_c)
   14 NADPH + Acetyl-CoA + 20 H+ + 7 Malonyl-CoA -> 6 H2O + 14 NADP + 8 CoA + 7 CO2 + Palmitate  (cytosol)

98. Phenylacetyl-CoA oxygenase/reductase (rxn12776_c)
   O2 + Phenylacetyl-CoA + H2 <-> 1,2-Dihydroxy-1,2-dihydrophenylacetyl-CoA  (cytosol)

99. cardiolipin synthase (periplasmic, n-C18:0) (rxn08231_c)
   2 Phosphatidylglycerol dioctadecanoyl <-> cardiolipin tetraoctadecanoyl + Glycerol  (cytosol)

100. cardiolipin hydrolase (periplasm, n-C18:0) (rxn08224_c)
   cardiolipin tetraoctadecanoyl + H2O <-> 1,2-dioctadecanoyl-sn-glycerol 3-phosphate + Phosphatidylglycerol dioctadecanoyl  (cytosol)

Genes: esc:Entcl_0775, vas:GT360_09370, kna:B0W47_00965, cko:CKO_00437, lbq:CKQ53_14005, ksc:CD178_02739, pzu:PHZ_c0552, pdc:CDIF630_01434, rxy:Rxyl_1354, psf:PSE_3210, cdf:CD630_28020, carg:RSJ17_11065, cdf:CD630_24660, taci:TDSAC_1224, cbk:CLL_A3205, cdc:CD196_2625, dtn:DTL3_1149, meku:HUW50_01510, pdc:CDIF630_02416, cno:NT01CX_2157, cdrk:B9W14_18950, cdc:CD196_1488, phx:KGNDJEFE_00736, hmo:HM1_2867, cbol:CGC65_22710, bacq:DOE78_23035, dsy:DSY2648, micg:GJV80_20440, cdf:CD630_01060, cdf:CD630_07840, carg:RSJ17_10895, csq:CSCA_5254, pek:FFJ24_018405, cdf:CD630_27840, aur:HMPREF9243_1865, cpo:COPRO5265_1143, aqt:FN924_06715, pdc:CDIF630_03047, ctyk:CTK_C04630, pdc:CDIF630_03024, roc:HF520_02550, cdf:CD630_18980, dor:Desor_4024, cdf:CD630_35630, coh:EAV92_05330, ctyk:CTK_C04620, nap:C3L23_05350, taf:THA_710, ptn:PTRA_a3180, apai:APAC_1791, ful:C4N20_05215, mev:Metev_1159, cpaf:C6V80_04745, clj:CLJU_c28290, aell:AELL_1564, brn:D1F64_13535, nap:C3L23_00405, mbu:Mbur_2108, cthd:CDO33_10005, gtl:EP073_00665, mpz:Marpi_0688, dei:C4375_17490, orm:HTY61_05640, hebr:AEBR_0662, mzi:HWN40_06070, mls:MSLAZ_1145, acp:A2cp1_2397, ddf:DEFDS_0740, cck:Ccar_23495, mfz:AOB57_012800, arc:ABLL_1602, emt:CPZ25_011810, aar:Acear_0873, mmaz:MmTuc01_3093, csq:CSCA_1944, mpy:Mpsy_3013, pdc:CDIF630_00650, mac:MA_2445, tjr:TherJR_1765, kst:KSMBR1_1896, pseg:D3H65_14115, afl:Aflv_1936, pht:BLM14_10260, mbu:Mbur_1899, mgm:Mmc1_2943, wen:wHa_01880, ahs:AHALO_2094, mpli:E1742_00420, gpa:GPA_18190, ome:OLMES_3581, pcar:PC2016_2763, pfu:PF1771, cdf:CD630_01160, pdc:CDIF630_02671, cdf:CD630_01180, cdf:CD630_21980, cdf:CD630_21970, pdc:CDIF630_02670, pdc:CDIF630_02669, pdc:CDIF630_02672, cdf:CD630_01170, pdc:CDIF630_02431, cdf:CD630_21991, cdf:CD630_01150, cdf:CD630_15340, dat:HRM2_16600, dto:TOL2_C35980, mhi:Mhar_2273, cdf:CD630_08100, bbp:BBPR_1114, cdc:CD196_1330, dwd:DSCW_49790, rpj:N234_36945, cdf:CD630_08330, ols:Olsu_1422, cdc:CD196_1084, cdf:CD630_22330, tsh:Tsac_1655, cdf:CD630_22310, cdf:CD630_22320, pdc:CDIF630_02610, siw:GH266_22410, dvn:HQ394_03370, cace:CACET_c13400, age:AA314_06455, azz:DEW08_13305, cdf:CD630_15940, cdf:CD630_18250, cdf:CD630_16650, pfla:Pflav_073950, cdc:CD196_2927, cdf:CD630_08180, cdf:CD630_03890, cdf:CD630_31150, pdc:CDIF630_03362, cdf:CD630_28820, cdf:CD630_31240, cdf:CD630_31360, cdf:CD630_30950, cdf:CD630_15820, mfs:MFS40622_0928, cdf:CD630_34270, cdf:CD630_34280, cdf:CD630_22060, prg:RB151_009590, cdf:CD630_19380, rsa:RSal33209_0845, cdf:CD630_19370, cdf:CD630_19360, pdf:CD630DERM_13110, kst:KSMBR1_2007, oho:Oweho_1258, txy:Thexy_1257, dal:Dalk_2742, lgo:JCM16774_1759, lhf:JCM16775_0837, noa:BKM31_32915, now:GBF35_11770, cdf:CD630_27710, lagg:B0E33_10030, fbt:D770_25305, vei:Veis_0353, cdf:CD630_15660, toc:Toce_0214, pfu:PF0075, cdf:CD630_00390, cdf:CD630_07230, cdc:CD196_2555, hhy:Halhy_4875, rtr:RTCIAT899_CH00165, mro:MROS_1678, vbs:EGM51_15505, mmob:F6R98_20975, pdc:CDIF630_01578, cdf:CD630_01300, pbor:BSF38_00473, rhb:NY08_5174, rhj:HZY79_12550, cdf:CD630_18060, aba:Acid345_4728, cdf:CD630_07280